Lactobacillus ruminis strain DPC 6830 (Tjmoutinho/Lactobacillus): Starch and sucrose metabolism
Organism: Ligilactobacillus ruminis
9 reactions and 7 genes.
The model file names no subsystems; reactions are grouped by the subsystem or pathway that their identifiers have in BiGG, VMH, KEGG or MetaCyc, so a group may be only a fragment of its pathway.

- ATP + Glucose-1-phosphate ⇌ PPi + ADPglucose in the cytosol. ATP:alpha-D-glucose-1-phosphate adenylyltransferase (EC 2.7.7.27), encoded by 1623_._11_._peg_._2156 and 1623_._11_._peg_._2157.
- Phosphate + TRHL ⇌ D-Glucose + beta-D-Glucose 1-phosphate in the cytosol. alpha,alpha-Trehalose:orthophosphate beta-D-glucosyltransferase (EC 2.4.1.64), encoded by 1623_._11_._peg_._2223.
- Phosphate + Maltose ⇌ D-Glucose + beta-D-Glucose 1-phosphate in the cytosol. Maltose:phosphate 1-beta-D-glucosyltransferase (EC 2.4.1.8), encoded by 1623_._11_._peg_._2223.
- H2O + Amylotriose ⇌ D-Glucose + Maltose in the cytosol. Maltodextrin glucosidase (maltotriose) (EC 2.4.1.8, 3.2.1.20), encoded by 1623_._11_._peg_._1237.
- H2O + Maltose → 2 D-Glucose in the cytosol. maltose glucohydrolase (EC 3.2.1.20), encoded by 1623_._11_._peg_._1237.
- beta-D-Glucose 1-phosphate ⇌ beta-D-Glucose 6-phosphate in the cytosol. beta-D-Glucose 1-phosphate 1,6-phosphomutase (EC 5.4.2.6), encoded by 1623_._11_._peg_._2224 or 1623_._11_._peg_._2224.
- H2O + CELB → 2 beta-D-Glucose in the cytosol. cellobiose glucohydrolase (EC 3.2.1.21), encoded by 1623_._11_._peg_._898.
- H+ + Glucose-1-phosphate + 1,3-Bisphospho-D-glycerate ⇌ 3-Phosphoglycerate + alpha-D-glucose-1,6-biphosphate in the cytosol. 3-phospho-D-glyceroyl-phosphate:alpha-D-glucose-1-phosphate 6-phosphotransferase (EC 2.7.1.106), encoded by 1623_._11_._peg_._59.
- H2O + CELB → 2 D-Glucose in the cytosol. cellobiose glucohydrolase (EC 3.2.1.21, 3.2.1.74), encoded by 1623_._11_._peg_._898.

Genes: 1623_._11_._peg_._1237, 1623_._11_._peg_._2156, 1623_._11_._peg_._2157, 1623_._11_._peg_._2223, 1623_._11_._peg_._898, 1623_._11_._peg_._59, 1623_._11_._peg_._2224